One subsystem of 2702.149 (emmamglass/Gardnerella_Pangenome), a genome-scale metabolic model of Gardnerella vaginalis: 16 reactions and 23 genes.
The model file names no subsystems; reactions are grouped by the subsystem or pathway that their identifiers have in BiGG, VMH, KEGG or MetaCyc, so a group may be only a fragment of its pathway.
Gene identifiers with a prefix, such as mbj:KQ51_01759, appear to be sequence matches in KEGG and can belong to other species.

- D-Ribose + ATP ⇌ ribose-5-phosphate + ADP + H+ in the cytosol. Ribokinase (EC 2.7.1.15), encoded by mbj:KQ51_01759 or phau:PH4a_17015 or gvh:HMPREF9231_0149 or gvg:HMPREF0421_21161 or gvh:HMPREF9231_0080.
- ATP + ribose-5-phosphate ⇌ PRPP + AMP + H+ in the cytosol. 5-phosphoribose pyrophosphorylase (EC 2.7.6.1), encoded by gvg:HMPREF0421_21160 or gvg:HMPREF0421_20861.
- ribose-5-phosphate ⇌ D-Ribulose5-phosphate in the cytosol. 5-phosphoribose isomerase (EC 5.3.1.6), encoded by gvh:HMPREF9231_1170.
- NADP + 6-Phospho-D-gluconate ⇌ NADPH + CO2 + D-Ribulose5-phosphate in the cytosol. Phosphogluconate Dehydrogenase (Decarboxylating) (EC 1.1.1.351, 1.1.1.44), encoded by gvg:HMPREF0421_21329 or snu:SPNA45_01674 or gvg:HMPREF0421_20299.
- D-Ribulose5-phosphate ⇌ D-Xylulose5-phosphate in the cytosol. Erythrose-4-Phosphate Epimerase (EC 5.1.3.1), encoded by gvg:HMPREF0421_20813.
- D-Xylulose5-phosphate + alpha-D-Ribose 5-phosphate ⇌ Sedoheptulose7-phosphate + Glyceraldehyde3-phosphate in the cytosol. Transketolase (EC 2.2.1.1), encoded by gva:HMPREF0424_0902 or apv:Apar_0129.
- deoxyribose-5-phosphate ⇌ Acetaldehyde + Glyceraldehyde3-phosphate in the cytosol. 2-Deoxy-D-Ribose-5-Phosphate Acetaldehyde-Lyase (D-Glyceraldehyde-3-Phosphate-Forming) (EC 4.1.2.4), encoded by gvh:HMPREF9231_0152.
- D-Xylulose5-phosphate + D-Erythrose4-phosphate ⇌ Glyceraldehyde3-phosphate + 6-O-phosphonato-beta-D-fructofuranose in the cytosol. D-Fructose 6-phosphate:D-glyceraldehyde-3-phosphate glycolaldehyde transferase (EC 2.2.1.1), encoded by gva:HMPREF0424_0902 or apv:Apar_0129.
- Glyceraldehyde3-phosphate + Sedoheptulose7-phosphate ⇌ D-fructose-6-phosphate + D-Erythrose4-phosphate in the cytosol. Transaldolase (EC 2.2.1.2), encoded by gvg:HMPREF0421_20790.
- Phosphate + D-Xylulose5-phosphate → H2O + Glyceraldehyde3-phosphate + Acetylphosphate in the cytosol. D-Xylulose 5-Phosphate D-Glyceraldehyde-3-Phosphate-Lyase (Adding Phosphate; Acetyl-Phosphate-Forming) (EC 4.1.2.22, 4.1.2.9), encoded by gvg:HMPREF0421_20576.
- Ribose 1-phosphate ⇌ alpha-D-Ribose 5-phosphate in the cytosol. Phosphoglucomutase (EC 5.4.2.2, 5.4.2.7), encoded by stur:STURON_00823 or gvh:HMPREF9231_1168 or jaz:YQ44_22100.
- GLCN + ATP ⇌ 6-Phospho-D-gluconate + ADP + H+ in the cytosol. Gluconokinase (EC 2.7.1.12), encoded by gvg:HMPREF0421_20297.
- H2O + 6-phospho-D-glucono-1-5-lactone ⇌ H+ + 6-Phospho-D-gluconate in the cytosol. 6-Phosphogluconolactonase (EC 3.1.1.31), encoded by gvg:HMPREF0421_21328.
- NADP + beta-D-Glucose 6-phosphate ⇌ 6-phospho-D-glucono-1-5-lactone + NADPH + H+ in the cytosol. 6-phosphoglucose dehydrogenase (EC 1.1.1.49), encoded by gvg:HMPREF0421_21326.
- deoxyribose-1-phosphate ⇌ deoxyribose-5-phosphate in the cytosol. 2-Deoxy-D-ribose 1-phosphate 1,5-phosphomutase (EC 5.4.2.7), encoded by jaz:YQ44_22100.
- deoxyribose-5-phosphate + ADP + H+ ⇌ Thyminose + ATP in the cytosol. Deoxyribokinase (EC 2.7.1.15), encoded by mbj:KQ51_01759 or phau:PH4a_17015 or gvh:HMPREF9231_0149 or gvg:HMPREF0421_21161 or gvh:HMPREF9231_0080.

Subsystem: Pentose phosphate pathway